blankName (saracardoso/Metabolic_Models): Transport reactions (part 8 of 22)
Organism: Homo sapiens
4034 reactions and 586 genes.

1127. MAR09593
   chloride [extracellular] + histidine [extracellular] + 2 Na+ [extracellular] => chloride [cytosol] + histidine [cytosol] + 2 Na+ [cytosol]
   Genes: SLC6A9 or SLC6A14 Closed in the default model.

1128. MAR05101
   glutamine [cytosol] + H+ [inner mitochondria] => glutamine [mitochondria] + H+ [mitochondria]
   Evidence: PMID 11004451, 2015813

1129. MAR05102
   glutamine [mitochondria] + H+ [inner mitochondria] => glutamine [cytosol] + H+ [mitochondria] Closed in the default model.

1130. L-Glutamine Transport via Electroneutral Transporter (MAR01381)
   glutamine [cytosol] => glutamine [mitochondria] Closed in the default model.

1131. MAR04982
   sarcosine [cytosol] <=> sarcosine [extracellular]
   Evidence: PMID 11004451, 4684694, 5096515, 7388024

1132. MAR08731
   sarcosine [cytosol] => sarcosine [mitochondria] Closed in the default model.

1133. MAR03850
   sarcosine [cytosol] => sarcosine [peroxisome] Closed in the default model.

1134. MAR09616
   chloride [extracellular] + glycine [extracellular] + Na+ [extracellular] => chloride [cytosol] + glycine [cytosol] + Na+ [cytosol]
   Genes: SLC6A5 or SLC6A9 Closed in the default model.

1135. MAR05121
   cysteine [cytosol] => cysteine [mitochondria]
   Evidence: PMID 911815, 12930836, 16288981

1136. MAR05096
   asparagine [cytosol] => asparagine [mitochondria]
   Evidence: PMID 11452978 Closed in the default model.

1137. Diffusion of Putriscine into the Endothelial Cells (MAR08989)
   putrescine [extracellular] <=> putrescine [cytosol]
   Evidence: PMID 9505881, 11564949

1138. MAR04959
   putrescine [cytosol] => putrescine [mitochondria]
   Evidence: PMID 1526979 Closed in the default model.

1139. MAR05113
   alanine [cytosol] => alanine [mitochondria]
   Genes: SFXN1
   Evidence: PMID 30442778 Closed in the default model.

1140. MAR04790
   alanine [cytosol] => alanine [peroxisome] Closed in the default model.

1141. L-Alanine Reversible Transport via Proton Symport, Lysosomal (MAR00066)
   alanine [lysosome] + H+ [lysosome] <=> alanine [cytosol] + H+ [cytosol]
   Genes: SLC36A1
   Evidence: PMID 11390972, 11959859

1142. Transport of L-Cystine in Exchange of L-Alanine by B0, +At Transporter (MAR06891)
   alanine [cytosol] + cystine [extracellular] => alanine [extracellular] + cystine [cytosol]
   Genes: SLC7A9 and SLC3A1
   Evidence: PMID 10958334, 19184091, 18195088, 11546643 Closed in the default model.

1143. Transport of L-Oh-Proline by the Apical Imino Amino Acid Transporters in Kidney And Intestine (MAR06860)
   chloride [extracellular] + 2 Na+ [extracellular] + trans-4-hydroxy-L-proline [extracellular] => chloride [cytosol] + 2 Na+ [cytosol] + trans-4-hydroxy-L-proline [cytosol]
   Genes: CLTRN and SLC6A20
   Evidence: PMID 19657969, 15632147, 18195088, 18400692, 19184091 Closed in the default model.

1144. Transport of Trans-4-Hydroxy-L-Proline (MAR09002)
   trans-4-hydroxy-L-proline [extracellular] => trans-4-hydroxy-L-proline [mitochondria] Closed in the default model.

1145. MAR09601
   beta-alanine [extracellular] + chloride [extracellular] + 2 Na+ [extracellular] => beta-alanine [cytosol] + chloride [cytosol] + 2 Na+ [cytosol]
   Genes: SLC6A6 or SLC6A9 or SLC6A14 Closed in the default model.

1146. MAR07736
   ATP [cytosol] + 3 beta-alanine [cytosol] + H2O [cytosol] => ADP [cytosol] + 3 beta-alanine [extracellular] + H+ [cytosol] + Pi [cytosol]
   Genes: SLC32A1

1147. MAR04952
   beta-alanine [extracellular] => beta-alanine [cytosol]
   Evidence: PMID 10721894, 11787643, 12269802, 12504794, 16955229, 17401668, 18599538, 3132542, 487087, 551321, 6418146, 7731061, 8010975, 8382624, 8654117, 8899554, 911815, 917262 Closed in the default model.

1148. MAR04953
   beta-alanine [cytosol] <=> beta-alanine [mitochondria]
   Evidence: PMID 10721894, 11787643, 12269802, 12504794, 16955229, 17401668, 18599538, 3132542, 487087, 551321, 6418146, 7731061, 8010975, 8382624, 8654117, 8899554, 911815, 917262

1149. B-Alanine Secretion via Secretory Vesicle (ATP Driven) (MAR00087), EC 2.3.1.65
   ATP [cytosol] + beta-alanine [cytosol] + H2O [cytosol] => ADP [cytosol] + beta-alanine [extracellular] + H+ [cytosol] + Pi [cytosol]
   Genes: SLC32A1
   Evidence: PMID 12750892, 15383652 Closed in the default model.

1150. MAR09602
   beta-alanine [extracellular] + 2 chloride [extracellular] + 3 Na+ [extracellular] => beta-alanine [cytosol] + 2 chloride [cytosol] + 3 Na+ [cytosol]
   Genes: SLC6A12 Closed in the default model.

1151. Transport of Beta Alanine by Pat1 in Renal And Intestinal Cells (MAR06866)
   beta-alanine [extracellular] + H+ [extracellular] => beta-alanine [cytosol] + H+ [cytosol]
   Genes: SLC36A1
   Evidence: PMID 17123464, 18400692, 11390972, 15345686, 18195088 Closed in the default model.

1152. MAR09603
   betaine [extracellular] + 2 chloride [extracellular] + 3 Na+ [extracellular] => betaine [cytosol] + 2 chloride [cytosol] + 3 Na+ [cytosol]
   Genes: SLC6A12 Closed in the default model.

1153. MAR09604
   4-aminobutyrate [extracellular] + 2 chloride [extracellular] + 3 Na+ [extracellular] => 4-aminobutyrate [cytosol] + 2 chloride [cytosol] + 3 Na+ [cytosol]
   Genes: SLC6A12 Closed in the default model.

1154. MAR07738
   3 4-aminobutyrate [cytosol] + ATP [cytosol] + H2O [cytosol] => 3 4-aminobutyrate [extracellular] + ADP [cytosol] + H+ [cytosol] + Pi [cytosol]
   Genes: SLC32A1

1155. MAR04691
   4-aminobutyrate [extracellular] + 2 Na+ [extracellular] => 4-aminobutyrate [cytosol] + 2 Na+ [cytosol]
   Genes: SLC6A13 or SLC6A12 or SLC6A11 or SLC6A1 Closed in the default model.

1156. MAR04692
   4-aminobutyrate [cytosol] <=> 4-aminobutyrate [mitochondria]

1157. GABA Secretion via Secretory Vesicle (ATP Driven) (MAR01314)
   4-aminobutyrate [cytosol] + ATP [cytosol] + H2O [cytosol] => 4-aminobutyrate [extracellular] + ADP [cytosol] + H+ [cytosol] + Pi [cytosol]
   Genes: SLC32A1
   Evidence: PMID 12750892, 15383652 Closed in the default model.

1158. MAR08354
   4-aminobutyrate [extracellular] + H+ [extracellular] => 4-aminobutyrate [cytosol] + H+ [cytosol]
   Genes: SLC36A1 Closed in the default model.

1159. MAR09613
   4-aminobutyrate [extracellular] + chloride [extracellular] + 2 Na+ [extracellular] => 4-aminobutyrate [cytosol] + chloride [cytosol] + 2 Na+ [cytosol]
   Genes: SLC6A13 or SLC6A11 or SLC6A1 Closed in the default model.

1160. GABA Transport by Bgt (MAR09886)
   4-aminobutyrate [extracellular] + chloride [extracellular] + Na+ [extracellular] => 4-aminobutyrate [cytosol] + chloride [cytosol] + Na+ [cytosol]
   Genes: SLC6A12 Closed in the default model.

1161. MAR09620
   chloride [extracellular] + choline [extracellular] + Na+ [extracellular] => chloride [cytosol] + choline [cytosol] + Na+ [cytosol]
   Genes: SLC5A7 Closed in the default model.

1162. MAR04954
   choline [cytosol] <=> choline [extracellular]
   Genes: SLC44A1 or SLC22A2 or SLC44A2 or SLC44A5 or SLC44A3 or SLC22A1 or SLC22A5 or SLC44A4
   Evidence: PMID 16636297, 18632827, 8707261

1163. MAR07734
   choline [extracellular] + Na+ [extracellular] => choline [cytosol] + Na+ [cytosol]
   Genes: SLC5A7 Closed in the default model.

1164. MAR08657
   choline [cytosol] => choline [mitochondria] Closed in the default model.

1165. MAR08361
   choline [cytosol] => choline [nucleus] Closed in the default model.

1166. MAR08524
   choline [cytosol] => choline [Golgi apparatus] Closed in the default model.

1167. MAR08526
   choline [cytosol] => choline [endoplasmic reticulum] Closed in the default model.

1168. Chloride Transport via Hydroxide Antiport (2:1) (MAR00126), EC 2.7.3.2
   2 chloride [extracellular] + H2O [cytosol] => 2 chloride [cytosol] + H2O [extracellular]
   Genes: SLC26A6
   Evidence: PMID 12759755 Closed in the default model.

1169. Neurotransmitter:Sodium Symporter (Nss) Tcdb:2.A.22.3.3 (MAR02388), EC 2.3.1.86
   chloride [extracellular] + Na+ [extracellular] + taurine [extracellular] => chloride [cytosol] + Na+ [cytosol] + taurine [cytosol]
   Genes: SLC6A6
   Evidence: PMID 12719981

1170. MAR04986
   taurine [cytosol] <=> taurine [peroxisome]
   Genes: SLC6A6

1171. MAR05452
   Na+ [cytosol] + taurine [cytosol] <=> Na+ [peroxisome] + taurine [peroxisome]
   Genes: SLC6A6

1172. Secretion of Taurine (MAR08995)
   taurine [cytosol] => taurine [extracellular]
   Evidence: PMID 14992263

1173. MAR05451
   2 Na+ [extracellular] + taurine [extracellular] => 2 Na+ [cytosol] + taurine [cytosol]
   Genes: SLC6A6

1174. Transport of Taurine by Pat1 (MAR07589)
   H+ [extracellular] + taurine [extracellular] => H+ [cytosol] + taurine [cytosol]
   Genes: SLC36A1
   Evidence: PMID 19074966, 18195088, 18400692, 15345686, 17123464, 11416204 Closed in the default model.

1175. Transport of Guanidinoacetic Acid (MAR09170)
   chloride [extracellular] + 2 Na+ [extracellular] + guanidinoacetate [extracellular] => chloride [cytosol] + guanidinoacetate [cytosol] + 2 Na+ [cytosol] Closed in the default model.

1176. Transport of Guanidinoacetic Acid (MAR09186)
   guanidinoacetate [extracellular] <=> guanidinoacetate [cytosol]

1177. Transport of 3-Ureidopropionate (MAR09459)
   chloride [extracellular] + 2 Na+ [extracellular] + 3-ureidopropionate [extracellular] => 3-ureidopropionate [cytosol] + chloride [cytosol] + 2 Na+ [cytosol] Closed in the default model.

1178. Carnitine Transport by Atb0 (MAR09875)
   chloride [extracellular] + L-carnitine [extracellular] + 2 Na+ [extracellular] => chloride [cytosol] + L-carnitine [cytosol] + 2 Na+ [cytosol]
   Genes: SLC6A14 Closed in the default model.

1179. MAR08676
   L-carnitine [cytosol] <=> L-carnitine [extracellular]
   Genes: SLC22A4 or SLC22A5

1180. MAR08677
   L-carnitine [extracellular] + Na+ [extracellular] => L-carnitine [cytosol] + Na+ [cytosol]
   Genes: SLC22A16 or SLC22A15 or SLC22A5 Closed in the default model.

1181. MAR00158
   butyryl-CoA [mitochondria] + L-carnitine [cytosol] <=> butyryl-CoA [cytosol] + L-carnitine [mitochondria]
   Genes: ELOVL5 or AGPAT4 or PNPLA3 or TAFAZZIN or LPCAT3 or LPGAT1 or MBOAT7 or ESCO1 or MBOAT2 or EGFR or OXSM or AGPAT3 or SLC33A1 or ELOVL6 or ESCO2 or LPCAT4 or HYAL3 or ELOVL2
   Evidence: PMID 14598172, 6361812, 8132483

1182. MAR00157
   butyryl-CoA [cytosol] => butyryl-CoA [mitochondria] Closed in the default model.

1183. Transport of Hexadecenoate (N-C16:1) via Carnitine Antiport, Mitochondrial (MAR11304), EC 2.7.1.91
   L-carnitine [mitochondria] + palmitolate [cytosol] => L-carnitine [cytosol] + palmitolate [mitochondria]
   Evidence: PMID 22041191 Closed in the default model.

1184. MAR02590
   L-carnitine [cytosol] => L-carnitine [mitochondria]
   Genes: SLC25A20 or SLC22A5
   Evidence: PMID 10460205, 1296165, 16288981, 17466261, 2199597, 6219439, 6361812, 8353366 Closed in the default model.

1185. MAR03026
   L-carnitine [cytosol] <=> L-carnitine [peroxisome]
   Genes: SLC22A5
   Evidence: PMID 10460205, 1296165, 16288981, 17466261, 2199597, 6219439, 6361812, 8353366

1186. Facilitated Diffusion (MAR02278)
   L-carnitine [cytosol] + L-palmitoylcarnitine [peroxisome] <=> L-carnitine [peroxisome] + L-palmitoylcarnitine [cytosol]
   Evidence: PMID 14598172, 1735445, 18406340, 1988962, 2351134, 2355017, 6361812, 7892212, 8132483

1187. Esterification of Butyrylcoa to Butyrylcarnitine for Transport (MAR04678)
   butyryl-CoA + L-carnitine <=> CoA + O-butanoylcarnitine  (peroxisome)
   Genes: CROT
   Evidence: PMID 11356164, 15492013

1188. Transport of Bytyrylcarnitine from Peroxisomes (MAR04674)
   O-butanoylcarnitine [peroxisome] <=> O-butanoylcarnitine [cytosol]
   Genes: SLC25A20
   Evidence: PMID 11257506

1189. Transport of Bytyrylcarnitine into Mitochondrial Matrix (MAR04677)
   O-butanoylcarnitine [cytosol] => O-butanoylcarnitine [mitochondria]
   Genes: SLC25A20
   Evidence: PMID 11257506 Closed in the default model.

1190. Transport of Butyryl Carnitine (MAR11257)
   O-butanoylcarnitine [extracellular] <=> O-butanoylcarnitine [cytosol]

1191. Esterification of Of Hexanoylcoa for Transport into Cytosol (MAR04722)
   hexanoyl-CoA + L-carnitine => CoA + Hexanoyl Carnitine  (peroxisome)
   Genes: CROT
   Evidence: PMID 15492013 Closed in the default model.

1192. Transport of Hexanoylcarnitine into Cytosol (MAR04726)
   Hexanoyl Carnitine [peroxisome] => Hexanoyl Carnitine [cytosol]
   Genes: SLC25A20
   Evidence: PMID 11257506 Closed in the default model.

1193. Transport of Hexanoyl Carnitine (MAR11261)
   Hexanoyl Carnitine [extracellular] <=> Hexanoyl Carnitine [cytosol]

1194. Transport of L-Palmitoylcarnitine (MAR09917)
   L-palmitoylcarnitine [cytosol] + Na+ [cytosol] => Na+ [extracellular] + L-palmitoylcarnitine [extracellular]
   Genes: SLC22A5 Closed in the default model.

1195. Transport of L-Palmitoylcarnitine (MAR11276)
   L-palmitoylcarnitine [extracellular] <=> L-palmitoylcarnitine [cytosol]

1196. MAR02777
   L-carnitine [cytosol] => L-carnitine [endoplasmic reticulum]
   Genes: SLC22A5
   Evidence: PMID 10460205, 1296165, 16288981, 17466261, 2199597, 6219439, 6361812, 8353366 Closed in the default model.

1197. Utilized Transport (MAR02427)
   arachidonate [cytosol] + L-carnitine [endoplasmic reticulum] => arachidonate [endoplasmic reticulum] + L-carnitine [cytosol]
   Evidence: PMID 17466261 Closed in the default model.

1198. L-Carnitine Outward Transport (H+ Antiport) (MAR00137)
   H+ [extracellular] + L-carnitine [cytosol] => H+ [cytosol] + L-carnitine [extracellular]
   Genes: SLC22A4
   Evidence: PMID 12883891 Closed in the default model.

1199. Transport of Hexadecenoate (N-C16:1) via Carnitine Antiport (MAR11303), EC 2.7.8.27
   L-carnitine [extracellular] + palmitolate [cytosol] <=> L-carnitine [cytosol] + palmitolate [extracellular]
   Evidence: PMID 22041191

1200. Facilitated Diffusion (MAR02279)
   L-carnitine [cytosol] + linoleic-carnitine [peroxisome] => L-carnitine [peroxisome] + linoleic-carnitine [cytosol]
   Evidence: PMID 14598172, 1735445, 18406340, 1988962, 2351134, 2355017, 6361812, 7892212, 8132483

1201. Transport of Linoleyl Carnitine, Sodium Symport (MAR09959), EC 3.1.1.4
   linoleic-carnitine [cytosol] + Na+ [cytosol] => Na+ [extracellular] + linoleic-carnitine [extracellular] Closed in the default model.

1202. Transport of Linoleyl Carnitine, Diffusion (MAR10383)
   linoleic-carnitine [cytosol] <=> linoleic-carnitine [extracellular]

1203. Transport of Linoleyl Carnitine (MAR11273)
   linoleic-carnitine [extracellular] => linoleic-carnitine [cytosol] Closed in the default model.

1204. Facilitated Diffusion (MAR02280)
   L-carnitine [cytosol] + arachidonyl-carnitine [peroxisome] => arachidonyl-carnitine [cytosol] + L-carnitine [peroxisome]
   Evidence: PMID 14598172, 1735445, 18406340, 1988962, 2351134, 2355017, 6361812, 7892212, 8132483

1205. Utilized Transport (MAR02473)
   gamma-linolenate [endoplasmic reticulum] + L-carnitine [cytosol] => gamma-linolenate [cytosol] + L-carnitine [endoplasmic reticulum]
   Evidence: PMID 17466261 Closed in the default model.

1206. MAR00403
   ATP [cytosol] + gamma-linolenate [cytosol] + H2O [cytosol] => ADP [cytosol] + gamma-linolenate [extracellular] + H+ [cytosol] + Pi [cytosol]
   Genes: ABCA1
   Evidence: PMID 16858612

1207. MAR00016
   0.0001 (10Z)-heptadecenoic acid + 0.0023 (11Z,14Z)-eicosadienoic acid + 0.0003 (11Z,14Z,17Z)-eicosatrienoic acid + 0.0002 (13Z)-eicosenoic acid + 0.003 (13Z)-octadecenoic acid + 0.0001 (13Z,16Z)-docosadienoic acid + 0.0001 (4Z,7Z,10Z,13Z,16Z)-DPA + 0.0001 (6Z,9Z)-octadecadienoic acid + 0.0001 (6Z,9Z,12Z,15Z,18Z)-TPA + 0.0001 (6Z,9Z,12Z,15Z,18Z,21Z)-THA + 0.0001 (7Z)-octadecenoic acid + 0.0004 (7Z)-tetradecenoic acid + 0.0023 (9E)-tetradecenoic acid + 0.0001 (9Z,12Z,15Z,18Z)-TTA + 0.0001 (9Z,12Z,15Z,18Z,21Z)-TPA + 0.0001 10,13,16,19-docosatetraenoic acid + 0.0001 10,13,16-docosatriynoic acid + 0.0001 12,15,18,21-tetracosatetraenoic acid + 0.0001 13,16,19-docosatrienoic acid + 0.0045 7-palmitoleic acid + 0.0002 8,11-eicosadienoic acid + 0.001 9-eicosenoic acid + 0.0037 9-heptadecylenic acid + 0.0008 adrenic acid + 0.0051 arachidonate + 0.0002 behenic acid + 0.0001 cerotic acid + 0.0001 cis-cetoleic acid + 0.0002 cis-erucic acid + 0.0046 cis-gondoic acid + 0.0204 cis-vaccenic acid + 0.0012 DHA + 0.0021 dihomo-gamma-linolenate + 0.0009 DPA + 0.0009 eicosanoate + 0.0001 elaidate + 0.0009 EPA + 0.0005 gamma-linolenate + 0.0001 henicosanoic acid + 0.0061 lauric acid + 0.0001 lignocerate + 0.1573 linoleate + 0.0073 linolenate + 0.0001 margaric acid + 0.0001 mead acid + 0.035 myristic acid + 0.0001 nervonic acid + 0.0001 nonadecylic acid + 0.383 oleate + 0.0004 omega-3-arachidonic acid + 0.2478 palmitate + 0.0395 palmitolate + 0.0039 pentadecylic acid + 0.0001 physeteric acid + 0.0613 stearate + 0.0001 stearidonic acid + 0.0001 tricosanoic acid + 0.0001 tridecylic acid + 0.0001 ximenic acid => NEFA blood pool out  (extracellular) Closed in the default model.

1208. MAR00400
   gamma-linolenate [extracellular] => gamma-linolenate [cytosol]
   Genes: SLC27A6 or FABP3 or SLC27A1 or CD36 or SLC27A3 or FABP2 or FABP1 or FABP7 or FABP5 or SLC27A4 or FABP6 or FABP4 or FABP12 or FABP9
   Evidence: PMID 12883891, 12856180, 11023036, 1554704, 18021224, 4553030, 793184, 8725559, 8781017, 12739169 Closed in the default model.

1209. Utilized Transport (MAR02429)
   L-carnitine [endoplasmic reticulum] + palmitate [cytosol] => L-carnitine [cytosol] + palmitate [endoplasmic reticulum]
   Evidence: PMID 17466261 Closed in the default model.

1210. Utilized Transport (MAR02474)
   L-carnitine [cytosol] + linolenate [endoplasmic reticulum] => L-carnitine [endoplasmic reticulum] + linolenate [cytosol]
   Evidence: PMID 17466261 Closed in the default model.

1211. Utilized Transport (MAR02431)
   L-carnitine [endoplasmic reticulum] + oleate [cytosol] => L-carnitine [cytosol] + oleate [endoplasmic reticulum]
   Evidence: PMID 17466261 Closed in the default model.

1212. Utilized Transport (MAR02477)
   dihomo-gamma-linolenate [endoplasmic reticulum] + L-carnitine [cytosol] => dihomo-gamma-linolenate [cytosol] + L-carnitine [endoplasmic reticulum]
   Evidence: PMID 17466261 Closed in the default model.

1213. MAR00407
   ATP [cytosol] + dihomo-gamma-linolenate [cytosol] + H2O [cytosol] => ADP [cytosol] + dihomo-gamma-linolenate [extracellular] + H+ [cytosol] + Pi [cytosol]
   Genes: ABCA1
   Evidence: PMID 16858612 Closed in the default model.

1214. MAR00404
   dihomo-gamma-linolenate [extracellular] => dihomo-gamma-linolenate [cytosol]
   Genes: SLC27A6 or FABP3 or SLC27A1 or CD36 or SLC27A3 or FABP2 or FABP1 or FABP7 or FABP5 or SLC27A4 or FABP6 or FABP4 or FABP12 or FABP9
   Evidence: PMID 12856180, 12883891, 11023036, 1554704, 18021224, 4553030, 793184, 8725559, 8781017, 12739169

1215. Utilized Transport (MAR02432)
   L-carnitine [endoplasmic reticulum] + stearidonic acid [cytosol] => L-carnitine [cytosol] + stearidonic acid [endoplasmic reticulum]
   Evidence: PMID 17466261 Closed in the default model.

1216. Utilized Transport (MAR02471)
   L-carnitine [endoplasmic reticulum] + linoleate [cytosol] => L-carnitine [cytosol] + linoleate [endoplasmic reticulum]
   Evidence: PMID 17466261 Closed in the default model.

1217. Utilized Transport (MAR02476)
   L-carnitine [endoplasmic reticulum] + palmitolate [cytosol] => L-carnitine [cytosol] + palmitolate [endoplasmic reticulum]
   Evidence: PMID 17466261 Closed in the default model.

1218. Transport of Octadecenoyl Coeznyme A into the Enterocytes (MAR07155)
   2 oleate [cytosol] <=> 2 oleate [endoplasmic reticulum]
   Genes: FABP1
   Evidence: PMID 9555061, 18511927, 9054409, 9082452, 19019918

1219. MAR00351
   ATP [cytosol] + H2O [cytosol] + linolenate [cytosol] => ADP [cytosol] + H+ [cytosol] + linolenate [extracellular] + Pi [cytosol]
   Genes: ABCA1
   Evidence: PMID 16858612 Closed in the default model.

1220. MAR00348
   linolenate [extracellular] => linolenate [cytosol]
   Genes: SLC27A6 or FABP3 or SLC27A1 or CD36 or SLC27A3 or FABP2 or FABP1 or FABP7 or FABP5 or SLC27A4 or FABP6 or FABP4 or FABP12 or FABP9
   Evidence: PMID 12883891, 12856180, 11023036, 1554704, 18021224, 4553030, 793184, 8725559, 8781017, 12739169

1221. Palmitate Er Export (MAR01435)
   palmitate [endoplasmic reticulum] => palmitate [cytosol] Closed in the default model.

1222. MAR00224
   ATP [cytosol] + H2O [cytosol] + palmitate [cytosol] => ADP [cytosol] + H+ [cytosol] + palmitate [extracellular] + Pi [cytosol]
   Genes: ABCA1
   Evidence: PMID 16858612 Closed in the default model.

1223. MAR00216
   palmitate [extracellular] => palmitate [cytosol]
   Genes: SLC27A6 or FABP3 or SLC27A1 or CD36 or SLC27A3 or FABP2 or FABP1 or FABP7 or FABP5 or SLC27A4 or FABP6 or FABP4 or FABP12 or FABP9
   Evidence: PMID 12883891, 12856180, 11023036, 1554704, 18021224, 4553030, 793184, 8725559, 8781017, 12739169 Closed in the default model.

1224. ATP-Binding Cassette (ABC) Tcdb:3.A.1.203.3 (MAR02425)
   ATP [cytosol] + H2O [cytosol] + palmitate [cytosol] => ADP [cytosol] + H+ [cytosol] + palmitate [peroxisome] + Pi [cytosol]
   Genes: ABCD1
   Evidence: PMID 18619829 Closed in the default model.

1225. MAR09678
   palmitate [peroxisome] => palmitate [cytosol] Closed in the default model.

1226. MAR08939, EC 6.2.1.-
   Na+ [extracellular] + palmitate [extracellular] => Na+ [cytosol] + palmitate [cytosol]
   Genes: SLC27A6 or SLC27A1 or SLC27A3 or SLC27A4 Closed in the default model.

1227. Transport of Hexadecanoate (MAR07157)
   ATP [cytosol] + CoA [cytosol] + palmitate [extracellular] => AMP [cytosol] + palmitoyl-CoA [cytosol] + PPi [cytosol]
   Genes: SLC27A4
   Evidence: PMID 10518211, 20086080, 12856180, 26635907 Closed in the default model.

1228. MAR03011
   ATP [cytosol] + H2O [cytosol] + palmitoyl-CoA [cytosol] => ADP [cytosol] + H+ [cytosol] + palmitoyl-CoA [peroxisome] + Pi [cytosol]
   Genes: IDH3G or PDZD4 or ABCD1 or SLC6A8 or PNCK or DUSP9 or SSR4 or SRPK3 or BCAP31 or PLXNB3 or L1CAM
   Evidence: PMID 18619829 Closed in the default model.

1229. Fatty Acid Intracellular Transport (MAR01633)
   palmitoyl-CoA [cytosol] => palmitoyl-CoA [peroxisome] Closed in the default model.

1230. Transport of Palmitoyl Coenzyme A (MAR07190)
   2 palmitoyl-CoA [cytosol] <=> 2 palmitoyl-CoA [endoplasmic reticulum]
   Genes: FABP1
   Evidence: PMID 9555061, 18511927, 9054409, 9082452, 19019918

1231. MAR00225
   palmitolate [extracellular] => palmitolate [cytosol]
   Genes: SLC27A6 or FABP3 or SLC27A1 or CD36 or SLC27A3 or FABP2 or FABP1 or FABP7 or FABP5 or SLC27A4 or FABP6 or FABP4 or FABP12 or FABP9
   Evidence: PMID 12856180, 12883891, 11023036, 1554704, 18021224, 4553030, 793184, 8725559, 8781017, 12739169 Closed in the default model.

1232. MAR00231
   ATP [cytosol] + H2O [cytosol] + palmitolate [cytosol] => ADP [cytosol] + H+ [cytosol] + palmitolate [extracellular] + Pi [cytosol]
   Genes: ABCA1
   Evidence: PMID 16858612 Closed in the default model.

1233. MAR06256
   leukotriene F4 [cytosol] => leukotriene F4 [extracellular]
   Genes: SLC22A10
   Evidence: PMID 12883891, 12856180, 11023036, 1554704, 18021224, 4553030, 793184, 8725559, 8781017, 12739169 Closed in the default model.

1234. MAR06157
   glutathionyl-leukotriene C4 [cytosol] + HCO3- [cytosol] + leukotriene F4 [extracellular] => glutathionyl-leukotriene C4 [extracellular] + HCO3- [extracellular] + leukotriene F4 [cytosol]
   Genes: SLCO1B1
   Evidence: PMID 14579113, 11076396 Closed in the default model.

1235. MAR06158
   HCO3- [cytosol] + leukotriene F4 [extracellular] + S-glutathionyl-2-4-dinitrobenzene [cytosol] => HCO3- [extracellular] + leukotriene F4 [cytosol] + S-glutathionyl-2-4-dinitrobenzene [extracellular]
   Genes: SLCO1B1
   Evidence: PMID 14579113, 11076396 Closed in the default model.

1236. MAR06159
   HCO3- [cytosol] + leukotriene F4 [extracellular] + S-glutathionyl-ethacrynic acid [cytosol] => HCO3- [extracellular] + leukotriene F4 [cytosol] + S-glutathionyl-ethacrynic acid [extracellular]
   Genes: SLCO1B1
   Evidence: PMID 14579113, 11076396 Closed in the default model.

1237. MAR06255
   leukotriene B4 [cytosol] => leukotriene B4 [extracellular]
   Genes: SLC22A10
   Evidence: PMID 12883891, 12856180, 11023036, 1554704, 18021224, 4553030, 793184, 8725559, 8781017, 12739169 Closed in the default model.

1238. MAR06151
   glutathionyl-leukotriene C4 [cytosol] + HCO3- [cytosol] + leukotriene B4 [extracellular] => glutathionyl-leukotriene C4 [extracellular] + HCO3- [extracellular] + leukotriene B4 [cytosol]
   Genes: SLCO1B1
   Evidence: PMID 14579113, 11076396 Closed in the default model.

1239. MAR01104
   leukotriene B4 [cytosol] <=> leukotriene B4 [peroxisome]

1240. MAR08915
   leukotriene B4 [cytosol] => leukotriene B4 [endoplasmic reticulum] Closed in the default model.

1241. MAR06152
   HCO3- [cytosol] + leukotriene B4 [extracellular] + S-glutathionyl-2-4-dinitrobenzene [cytosol] => HCO3- [extracellular] + leukotriene B4 [cytosol] + S-glutathionyl-2-4-dinitrobenzene [extracellular]
   Genes: SLCO1B1
   Evidence: PMID 14579113, 11076396 Closed in the default model.

1242. MAR06153
   HCO3- [cytosol] + leukotriene B4 [extracellular] + S-glutathionyl-ethacrynic acid [cytosol] => HCO3- [extracellular] + leukotriene B4 [cytosol] + S-glutathionyl-ethacrynic acid [extracellular]
   Genes: SLCO1B1
   Evidence: PMID 14579113, 11076396 Closed in the default model.

1243. MAR01331
   prostaglandin D2 [cytosol] <=> prostaglandin D2 [endoplasmic reticulum]

1244. MAR06135
   dehydroepiandrosterone sulfate [extracellular] + HCO3- [cytosol] + S-glutathionyl-ethacrynic acid [cytosol] => dehydroepiandrosterone sulfate [cytosol] + HCO3- [extracellular] + S-glutathionyl-ethacrynic acid [extracellular]
   Genes: SLCO1B1
   Evidence: PMID 14579113, 11076396 Closed in the default model.

1245. MAR06249
   dehydroepiandrosterone sulfate [extracellular] => dehydroepiandrosterone sulfate [cytosol]
   Genes: ABCC11 or SLCO2B1
   Evidence: PMID 12883891, 12856180, 11023036, 1554704, 18021224, 4553030, 793184, 8725559, 8781017, 12739169 Closed in the default model.

1246. MAR08847
   dehydroepiandrosterone sulfate [extracellular] + HCO3- [cytosol] => dehydroepiandrosterone sulfate [cytosol] + HCO3- [extracellular]
   Genes: SLCO1A2 or SLCO1B3 or SLCO1B1 or SLCO2B1 Closed in the default model.

1247. MAR05443
   ATP [cytosol] + glutathionyl-leukotriene C4 [cytosol] + H2O [cytosol] => ADP [cytosol] + glutathionyl-leukotriene C4 [extracellular] + H+ [cytosol] + Pi [cytosol]
   Genes: ABCC5 Closed in the default model.

1248. MAR06123
   arachidonate [extracellular] + glutathionyl-leukotriene C4 [cytosol] + HCO3- [cytosol] => arachidonate [cytosol] + glutathionyl-leukotriene C4 [extracellular] + HCO3- [extracellular]
   Genes: SLCO1B1
   Evidence: PMID 14579113, 11076396 Closed in the default model.

1249. MAR00411
   arachidonate [cytosol] + ATP [cytosol] + H2O [cytosol] => ADP [cytosol] + arachidonate [extracellular] + H+ [cytosol] + Pi [cytosol]
   Genes: ABCA1
   Evidence: PMID 16858612 Closed in the default model.

1250. MAR00408
   arachidonate [extracellular] => arachidonate [cytosol]
   Genes: SLC27A6 or FABP3 or SLC27A1 or CD36 or SLC27A3 or FABP2 or FABP1 or FABP7 or FABP5 or SLC27A4 or FABP6 or FABP4 or FABP12 or FABP9
   Evidence: PMID 12883891, 12856180, 11023036, 1554704, 18021224, 4553030, 793184, 8725559, 8781017, 12739169

1251. MAR00984
   arachidonate [cytosol] => arachidonate [nucleus] Closed in the default model.

1252. Intracellular Transport (MAR00078)
   arachidonate [cytosol] => arachidonate [endoplasmic reticulum] Closed in the default model.

1253. ATP-Binding Cassette (ABC) Tcdb:3.A.1.203.3 (MAR02424)
   arachidonate [cytosol] + ATP [cytosol] + H2O [cytosol] => ADP [cytosol] + arachidonate [peroxisome] + H+ [cytosol] + Pi [cytosol]
   Genes: ABCD1
   Evidence: PMID 18619829

1254. MAR06124
   arachidonate [extracellular] + HCO3- [cytosol] + S-glutathionyl-2-4-dinitrobenzene [cytosol] => arachidonate [cytosol] + HCO3- [extracellular] + S-glutathionyl-2-4-dinitrobenzene [extracellular]
   Genes: SLCO1B1
   Evidence: PMID 14579113, 11076396 Closed in the default model.

1255. MAR06125
   arachidonate [extracellular] + HCO3- [cytosol] + S-glutathionyl-ethacrynic acid [cytosol] => arachidonate [cytosol] + HCO3- [extracellular] + S-glutathionyl-ethacrynic acid [extracellular]
   Genes: SLCO1B1
   Evidence: PMID 14579113, 11076396 Closed in the default model.

1256. MAR06218
   arachidonate [extracellular] + GSH [cytosol] + HCO3- [cytosol] => arachidonate [cytosol] + GSH [extracellular] + HCO3- [extracellular]
   Genes: SLCO2A1
   Evidence: PMID 11076394, 11076396, 14579113 Closed in the default model.

1257. MAR08943, EC 6.2.1.-
   arachidonate [extracellular] + Na+ [extracellular] => arachidonate [cytosol] + Na+ [cytosol]
   Genes: SLC27A6 or SLC27A1 or SLC27A3 or SLC27A4 Closed in the default model.

1258. Arachidonate (N-C18:1) Transport by FATP (MAR09870)
   arachidonate [extracellular] + ATP [cytosol] + CoA [cytosol] => AMP [cytosol] + arachidonyl-CoA [cytosol] + PPi [cytosol]
   Genes: SLC27A1 or SLC27A4 Closed in the default model.

1259. MAR03014
   arachidonyl-CoA [cytosol] + ATP [cytosol] + H2O [cytosol] => ADP [cytosol] + arachidonyl-CoA [peroxisome] + H+ [cytosol] + Pi [cytosol]
   Genes: IDH3G or PDZD4 or ABCD1 or SLC6A8 or PNCK or DUSP9 or SSR4 or SRPK3 or BCAP31 or PLXNB3 or L1CAM
   Evidence: PMID 18619829 Closed in the default model.

1260. Fatty Acid Intracellular Transport (MAR00077), EC 2.3.1.21
   arachidonyl-CoA [cytosol] <=> arachidonyl-CoA [peroxisome]

1261. MAR06130
   estrone 3-sulfate [extracellular] + glutathionyl-leukotriene C4 [cytosol] + HCO3- [cytosol] => estrone 3-sulfate [cytosol] + glutathionyl-leukotriene C4 [extracellular] + HCO3- [extracellular]
   Genes: SLCO1B1
   Evidence: PMID 14579113, 11076396 Closed in the default model.

1262. MAR06139
   glutathionyl-leukotriene C4 [cytosol] + HCO3- [cytosol] + LTD4 [extracellular] => glutathionyl-leukotriene C4 [extracellular] + HCO3- [extracellular] + LTD4 [cytosol]
   Genes: SLCO1B1
   Evidence: PMID 14579113, 11076396 Closed in the default model.

1263. MAR06251
   LTD4 [cytosol] <=> LTD4 [extracellular]
   Evidence: PMID 12883891, 12856180, 11023036, 1554704, 18021224, 4553030, 793184, 8725559, 8781017, 12739169

1264. MAR06140
   HCO3- [cytosol] + LTD4 [extracellular] + S-glutathionyl-2-4-dinitrobenzene [cytosol] => HCO3- [extracellular] + LTD4 [cytosol] + S-glutathionyl-2-4-dinitrobenzene [extracellular]
   Genes: SLCO1B1
   Evidence: PMID 14579113, 11076396 Closed in the default model.

1265. MAR08553
   LTD4 [cytosol] => LTD4 [endoplasmic reticulum] Closed in the default model.

1266. MAR06141
   HCO3- [cytosol] + LTD4 [extracellular] + S-glutathionyl-ethacrynic acid [cytosol] => HCO3- [extracellular] + LTD4 [cytosol] + S-glutathionyl-ethacrynic acid [extracellular]
   Genes: SLCO1B1
   Evidence: PMID 14579113, 11076396 Closed in the default model.

1267. MAR06219
   GSH [cytosol] + HCO3- [cytosol] + LTD4 [extracellular] => GSH [extracellular] + HCO3- [extracellular] + LTD4 [cytosol]
   Genes: SLCO2A1
   Evidence: PMID 11076394, 11076396, 14579113 Closed in the default model.

1268. MAR06148
   glutathionyl-leukotriene C4 [cytosol] + HCO3- [cytosol] + leukotriene A4 [extracellular] => glutathionyl-leukotriene C4 [extracellular] + HCO3- [extracellular] + leukotriene A4 [cytosol]
   Genes: SLCO1B1
   Evidence: PMID 14579113, 11076396 Closed in the default model.

1269. MAR06254
   leukotriene A4 [cytosol] => leukotriene A4 [extracellular]
   Genes: SLC22A10
   Evidence: PMID 12883891, 12856180, 11023036, 1554704, 18021224, 4553030, 793184, 8725559, 8781017, 12739169 Closed in the default model.

1270. MAR06149
   HCO3- [cytosol] + leukotriene A4 [extracellular] + S-glutathionyl-2-4-dinitrobenzene [cytosol] => HCO3- [extracellular] + leukotriene A4 [cytosol] + S-glutathionyl-2-4-dinitrobenzene [extracellular]
   Genes: SLCO1B1
   Evidence: PMID 14579113, 11076396 Closed in the default model.

1271. MAR01094
   leukotriene A4 [cytosol] <=> leukotriene A4 [nucleus]

1272. MAR08914
   leukotriene A4 [cytosol] => leukotriene A4 [endoplasmic reticulum] Closed in the default model.

1273. MAR06150
   HCO3- [cytosol] + leukotriene A4 [extracellular] + S-glutathionyl-ethacrynic acid [cytosol] => HCO3- [extracellular] + leukotriene A4 [cytosol] + S-glutathionyl-ethacrynic acid [extracellular]
   Genes: SLCO1B1
   Evidence: PMID 14579113, 11076396 Closed in the default model.

1274. MAR06221
   GSH [cytosol] + HCO3- [cytosol] + leukotriene A4 [extracellular] => GSH [extracellular] + HCO3- [extracellular] + leukotriene A4 [cytosol]
   Genes: SLCO2A1
   Evidence: PMID 11076394, 11076396, 14579113 Closed in the default model.

1275. MAR06163
   glutathionyl-leukotriene C4 [cytosol] + HCO3- [cytosol] + prostaglandin A1 [extracellular] => glutathionyl-leukotriene C4 [extracellular] + HCO3- [extracellular] + prostaglandin A1 [cytosol]
   Genes: SLCO1B1
   Evidence: PMID 14579113, 11076396 Closed in the default model.

1276. MAR06259
   prostaglandin A1 [cytosol] <=> prostaglandin A1 [extracellular]
   Genes: SLC22A10
   Evidence: PMID 12883891, 12856180, 11023036, 1554704, 18021224, 4553030, 793184, 8725559, 8781017, 12739169

1277. MAR06164
   HCO3- [cytosol] + prostaglandin A1 [extracellular] + S-glutathionyl-2-4-dinitrobenzene [cytosol] => HCO3- [extracellular] + prostaglandin A1 [cytosol] + S-glutathionyl-2-4-dinitrobenzene [extracellular]
   Genes: SLCO1B1
   Evidence: PMID 14579113, 11076396 Closed in the default model.

1278. MAR06165
   HCO3- [cytosol] + prostaglandin A1 [extracellular] + S-glutathionyl-ethacrynic acid [cytosol] => HCO3- [extracellular] + prostaglandin A1 [cytosol] + S-glutathionyl-ethacrynic acid [extracellular]
   Genes: SLCO1B1
   Evidence: PMID 14579113, 11076396 Closed in the default model.

1279. MAR06224
   GSH [cytosol] + HCO3- [cytosol] + prostaglandin A1 [extracellular] => GSH [extracellular] + HCO3- [extracellular] + prostaglandin A1 [cytosol]
   Genes: SLCO2A1
   Evidence: PMID 11076394, 11076396, 14579113 Closed in the default model.

1280. MAR06166
   glutathionyl-leukotriene C4 [cytosol] + HCO3- [cytosol] + prostaglandin A2 [extracellular] => glutathionyl-leukotriene C4 [extracellular] + HCO3- [extracellular] + prostaglandin A2 [cytosol]
   Genes: SLCO1B1
   Evidence: PMID 14579113, 11076396 Closed in the default model.

1281. MAR06260
   prostaglandin A2 [cytosol] <=> prostaglandin A2 [extracellular]
   Evidence: PMID 12883891, 12856180, 11023036, 1554704, 18021224, 4553030, 793184, 8725559, 8781017, 12739169

1282. MAR06167
   HCO3- [cytosol] + prostaglandin A2 [extracellular] + S-glutathionyl-2-4-dinitrobenzene [cytosol] => HCO3- [extracellular] + prostaglandin A2 [cytosol] + S-glutathionyl-2-4-dinitrobenzene [extracellular]
   Genes: SLCO1B1
   Evidence: PMID 14579113, 11076396 Closed in the default model.

1283. Transport of Prostaglandin A2, Lactate Antiport (MAR10022)
   L-lactate [extracellular] + prostaglandin A2 [cytosol] => L-lactate [cytosol] + prostaglandin A2 [extracellular]
   Evidence: PMID 11997326 Closed in the default model.

1284. MAR06018
   L-lactate [cytosol] + pyruvate [extracellular] => L-lactate [extracellular] + pyruvate [cytosol]
   Genes: SLC16A8 or SLC16A6 or SLC16A7 or SLC16A3 or SLC16A1 or SLC16A4 or SLC16A5
   Evidence: PMID 12739169 Closed in the default model.

1285. MAR05998
   H+ [extracellular] + L-lactate [extracellular] => H+ [cytosol] + L-lactate [cytosol]
   Genes: SLC16A8 or SLC16A6 or SLC16A7 or SLC16A3 or SLC16A1 or SLC16A4 or SLC16A5
   Evidence: PMID 12739169, 18305372 Closed in the default model.

1286. MAR06033
   acetate [extracellular] + L-lactate [cytosol] => acetate [cytosol] + L-lactate [extracellular]
   Genes: SLC16A8 or SLC16A6 or SLC16A7 or SLC16A3 or SLC16A1 or SLC16A4 or SLC16A5
   Evidence: PMID 12739169 Closed in the default model.

1287. MAR06032
   acetate [cytosol] + propanoate [extracellular] => acetate [extracellular] + propanoate [cytosol]
   Genes: SLC16A8 or SLC16A6 or SLC16A7 or SLC16A3 or SLC16A1 or SLC16A4 or SLC16A5
   Evidence: PMID 12739169 Closed in the default model.

1288. MAR06036
   (R)-3-hydroxybutanoate [cytosol] + acetate [extracellular] => (R)-3-hydroxybutanoate [extracellular] + acetate [cytosol]
   Genes: SLC16A8 or SLC16A6 or SLC16A7 or SLC16A3 or SLC16A1 or SLC16A4 or SLC16A5
   Evidence: PMID 12739169 Closed in the default model.

1289. MAR06034
   acetate [cytosol] + butyrate [extracellular] => acetate [extracellular] + butyrate [cytosol]
   Genes: SLC16A8 or SLC16A6 or SLC16A7 or SLC16A3 or SLC16A1 or SLC16A4 or SLC16A5
   Evidence: PMID 12739169 Closed in the default model.